One subsystem of BU (cumbof/muODE), a genome-scale metabolic model of an organism or community that the file does not name: 62 reactions and 10 genes.

1. ATP:D-fructose 6-phosphotransferase, EC 2.7.1.1, 2.7.1.2
   ATP + D-Fructose => H+ + ADP + D-fructose-6-phosphate  (cytosol)
   Genes: CP102263_1_436

2. ATP:D-fructose-6-phosphate 1-phosphotransferase, EC 2.7.1.11
   ATP + D-fructose-6-phosphate => H+ + ADP + D-fructose-1,6-bisphosphate  (cytosol)
   Genes: CP102263_1_1115 or CP102263_1_3736

3. D-fructose-1,6-bisphosphate D-glyceraldehyde-3-phosphate-lyase (glycerone-phosphate-forming), EC 4.1.2.13
   D-fructose-1,6-bisphosphate <=> Glycerone-phosphate + Glyceraldehyde3-phosphate  (cytosol)
   Genes: CP102263_1_2142

4. Sedoheptulose 1,7-bisphosphate D-glyceraldehyde-3-phosphate-lyase, EC 4.1.2.13
   Sedoheptulose 1,7-bisphosphate <=> Glycerone-phosphate + D-Erythrose4-phosphate  (cytosol)
   Genes: CP102263_1_2142

5. D-Fructose 1-phosphate D-glyceraldehyde-3-phosphate-lyase, EC 4.1.2.13
   D-fructose-1-phosphate <=> Glycerone-phosphate + D-Glyceraldehyde  (cytosol)
   Genes: CP102263_1_2142

6. beta-D-fructose-1,6-bisphosphate D-glyceraldehyde-3-phosphate-lyase (glycerone-phosphate-forming), EC 4.1.2.13
   1,6-di-O-phosphonato-beta-D-fructofuranose <=> Glycerone-phosphate + Glyceraldehyde3-phosphate  (cytosol)
   Genes: CP102263_1_2142

7. CTP:D-fructose-6-phosphate 1-phosphotransferase, EC 2.7.1.11
   CTP + D-fructose-6-phosphate => H+ + CDP + D-fructose-1,6-bisphosphate  (cytosol)
   Genes: CP102263_1_1115 or CP102263_1_3736

8. UTP:D-fructose-6-phosphate 1-phosphotransferase, EC 2.7.1.11
   UTP + D-fructose-6-phosphate => H+ + UDP + D-fructose-1,6-bisphosphate  (cytosol)
   Genes: CP102263_1_1115 or CP102263_1_3736

9. ITP:D-fructose-6-phosphate 1-phosphotransferase, EC 2.7.1.11
   ITP + D-fructose-6-phosphate => H+ + IDP + D-fructose-1,6-bisphosphate  (cytosol)
   Genes: CP102263_1_1115 or CP102263_1_3736

10. D-glucose-6-phosphate aldose-ketose-isomerase, EC 5.3.1.9
   D-glucose-6-phosphate <=> D-fructose-6-phosphate  (cytosol)
   Genes: CP102263_1_1572 or CP102263_1_3765

11. beta-D-Glucose 6-phosphate ketol-isomerase, EC 5.3.1.9
   beta-D-Glucose 6-phosphate <=> D-fructose-6-phosphate  (cytosol)
   Genes: CP102263_1_1572 or CP102263_1_3765

12. ITP:D-fructose 6-phosphotransferase, EC 2.7.1.1, 2.7.1.2
   D-Fructose + ITP => H+ + IDP + D-fructose-6-phosphate  (cytosol)
   Genes: CP102263_1_436

13. dATP:D-fructose 6-phosphotransferase, EC 2.7.1.1, 2.7.1.2
   D-Fructose + dATP => H+ + D-fructose-6-phosphate + dADP  (cytosol)
   Genes: CP102263_1_436

14. ATP:D-mannose 6-phosphotransferase, EC 2.7.1.1, 2.7.1.2
   ATP + D-Mannose => H+ + ADP + D-mannose-6-phosphate  (cytosol)
   Genes: CP102263_1_436

15. ITP:D-mannose 6-phosphotransferase, EC 2.7.1.1, 2.7.1.2
   ITP + D-Mannose => H+ + IDP + D-mannose-6-phosphate  (cytosol)
   Genes: CP102263_1_436

16. dATP:D-mannose 6-phosphotransferase, EC 2.7.1.1, 2.7.1.2
   dATP + D-Mannose => H+ + D-mannose-6-phosphate + dADP  (cytosol)
   Genes: CP102263_1_436

17. ATP:beta-D-glucose 6-phosphotransferase, EC 2.7.1.1, 2.7.1.2
   beta-D-Glucose + ATP => H+ + ADP + beta-D-Glucose 6-phosphate  (cytosol)
   Genes: CP102263_1_436

18. alpha-D-Glucose 6-phosphate ketol-isomerase, EC 5.3.1.9
   D-glucose-6-phosphate <=> beta-D-Glucose 6-phosphate  (cytosol)
   Genes: CP102263_1_1572 or CP102263_1_3765

19. ATP:Sedoheptulose 7-phosphate 1-phosphotransferase, EC 2.7.1.11
   ATP + Sedoheptulose7-phosphate => H+ + ADP + Sedoheptulose 1,7-bisphosphate  (cytosol)
   Genes: CP102263_1_1115 or CP102263_1_3736

20. CTP:Sedoheptulose 7-phosphate 1-phosphotransferase, EC 2.7.1.11
   CTP + Sedoheptulose7-phosphate => H+ + CDP + Sedoheptulose 1,7-bisphosphate  (cytosol)
   Genes: CP102263_1_1115 or CP102263_1_3736

21. UTP:Sedoheptulose 7-phosphate 1-phosphotransferase, EC 2.7.1.11
   UTP + Sedoheptulose7-phosphate => H+ + UDP + Sedoheptulose 1,7-bisphosphate  (cytosol)
   Genes: CP102263_1_1115 or CP102263_1_3736

22. ITP:Sedoheptulose 7-phosphate 1-phosphotransferase, EC 2.7.1.11
   ITP + Sedoheptulose7-phosphate => H+ + IDP + Sedoheptulose 1,7-bisphosphate  (cytosol)
   Genes: CP102263_1_1115 or CP102263_1_3736

23. ATP:D-glucosamine 6-phosphotransferase, EC 2.7.1.1, 2.7.1.2
   ATP + GLUM => H+ + ADP + D-Glucosamine phosphate  (cytosol)
   Genes: CP102263_1_436

24. ITP:D-glucosamine 6-phosphotransferase, EC 2.7.1.1, 2.7.1.2
   ITP + GLUM => H+ + IDP + D-Glucosamine phosphate  (cytosol)
   Genes: CP102263_1_436

25. dATP:D-glucosamine 6-phosphotransferase, EC 2.7.1.1, 2.7.1.2
   dATP + GLUM => H+ + D-Glucosamine phosphate + dADP  (cytosol)
   Genes: CP102263_1_436

26. ATP:D-hexose 6-phosphotransferase, EC 2.7.1.1, 2.7.1.2
   ATP + D-Hexose => ADP + D-Hexose 6-phosphate  (cytosol)
   Genes: CP102263_1_436

27. ITP:D-hexose 6-phosphotransferase, EC 2.7.1.1, 2.7.1.2
   ITP + D-Hexose => IDP + D-Hexose 6-phosphate  (cytosol)
   Genes: CP102263_1_436

28. dATP:D-hexose 6-phosphotransferase, EC 2.7.1.1, 2.7.1.2
   dATP + D-Hexose => dADP + D-Hexose 6-phosphate  (cytosol)
   Genes: CP102263_1_436

29. ATP:D-hexose 6-phosphotransferase, EC 2.7.1.1, 2.7.1.2
   ATP + Sorbitol => H+ + ADP + Sorbitol 6-phosphate  (cytosol)
   Genes: CP102263_1_436

30. ITP:D-hexose 6-phosphotransferase, EC 2.7.1.1, 2.7.1.2
   ITP + Sorbitol => H+ + IDP + Sorbitol 6-phosphate  (cytosol)
   Genes: CP102263_1_436

31. dATP:D-hexose 6-phosphotransferase, EC 2.7.1.1, 2.7.1.2
   dATP + Sorbitol => H+ + dADP + Sorbitol 6-phosphate  (cytosol)
   Genes: CP102263_1_436

32. ATP:D-tagatose-6-phosphate 1-phosphotransferase, EC 2.7.1.11
   ATP + D-Tagatose 6-phosphate => H+ + ADP + D-Tagatose 1,6-biphosphate  (cytosol)
   Genes: CP102263_1_1115 or CP102263_1_3736

33. CTP:D-Tagatose 6-phosphate 1-phosphotransferase, EC 2.7.1.11
   CTP + D-Tagatose 6-phosphate => H+ + CDP + D-Tagatose 1,6-biphosphate  (cytosol)
   Genes: CP102263_1_1115 or CP102263_1_3736

34. UTP:D-Tagatose 6-phosphate 1-phosphotransferase, EC 2.7.1.11
   UTP + D-Tagatose 6-phosphate => H+ + UDP + D-Tagatose 1,6-biphosphate  (cytosol)
   Genes: CP102263_1_1115 or CP102263_1_3736

35. ITP:D-Tagatose 6-phosphate 1-phosphotransferase, EC 2.7.1.11
   ITP + D-Tagatose 6-phosphate => H+ + IDP + D-Tagatose 1,6-biphosphate  (cytosol)
   Genes: CP102263_1_1115 or CP102263_1_3736

36. D-glucose transport in via proton symport
   D-Glucose [extracellular space] + H+ [extracellular space] => H+ [cytosol] + D-Glucose [cytosol]
   Genes: CP102263_1_1712 or CP102263_1_2235 or CP102263_1_2285 or CP102263_1_2741

37. ATP:D-glucose 6-phosphotransferase, EC 2.7.1.1, 2.7.1.2
   D-Glucose + ATP => H+ + ADP + D-glucose-6-phosphate  (cytosol)
   Genes: CP102263_1_436

38. ITP:D-glucose 6-phosphotransferase, EC 2.7.1.1, 2.7.1.2
   D-Glucose + ITP => H+ + D-glucose-6-phosphate + IDP  (cytosol)
   Genes: CP102263_1_436

39. dATP:D-glucose 6-phosphotransferase, EC 2.7.1.1, 2.7.1.2
   D-Glucose + dATP => H+ + D-glucose-6-phosphate + dADP  (cytosol)
   Genes: CP102263_1_436

40. ITP:D-glucose 6-phosphotransferase, EC 2.7.1.1, 2.7.1.2
   ITP + ALPHA-D-GLUCOSE => H+ + IDP + 6-O-phosphonato-alpha-D-glucopyranose  (cytosol)
   Genes: CP102263_1_436

41. alpha-D-Glucose 6-phosphate ketol-isomerase, EC 5.3.1.9
   6-O-phosphonato-alpha-D-glucopyranose <=> 6-O-phosphonato-beta-D-fructofuranose  (cytosol)
   Genes: CP102263_1_1572 or CP102263_1_3765

42. CTP:D-fructose-6-phosphate 1-phosphotransferase, EC 2.7.1.11
   CTP + 6-O-phosphonato-beta-D-fructofuranose => H+ + CDP + 1,6-di-O-phosphonato-beta-D-fructofuranose  (cytosol)
   Genes: CP102263_1_1115 or CP102263_1_3736

43. UTP:D-fructose-6-phosphate 1-phosphotransferase, EC 2.7.1.11
   UTP + 6-O-phosphonato-beta-D-fructofuranose => H+ + UDP + 1,6-di-O-phosphonato-beta-D-fructofuranose  (cytosol)
   Genes: CP102263_1_1115 or CP102263_1_3736

44. ITP:D-fructose-6-phosphate 1-phosphotransferase, EC 2.7.1.11
   ITP + 6-O-phosphonato-beta-D-fructofuranose => H+ + IDP + 1,6-di-O-phosphonato-beta-D-fructofuranose  (cytosol)
   Genes: CP102263_1_1115 or CP102263_1_3736

45. ATP:D-fructose-6-phosphate 1-phosphotransferase, EC 2.7.1.11
   ATP + 6-O-phosphonato-beta-D-fructofuranose => H+ + ADP + 1,6-di-O-phosphonato-beta-D-fructofuranose  (cytosol)
   Genes: CP102263_1_1115 or CP102263_1_3736

46. ITP:D-glucose 6-phosphotransferase, EC 2.7.1.1, 2.7.1.2
   beta-D-Glucose + ITP => H+ + IDP + beta-D-Glucose 6-phosphate  (cytosol)
   Genes: CP102263_1_436

47. ATP:D-fructose 6-phosphotransferase, EC 2.7.1.1, 2.7.1.2
   ATP + D-Fructose => H+ + ADP + 6-O-phosphonato-beta-D-fructofuranose  (cytosol)
   Genes: CP102263_1_436

48. ITP:D-fructose 6-phosphotransferase, EC 2.7.1.1, 2.7.1.2
   D-Fructose + ITP => H+ + IDP + 6-O-phosphonato-beta-D-fructofuranose  (cytosol)
   Genes: CP102263_1_436

49. dATP:D-glucose 6-phosphotransferase, EC 2.7.1.1, 2.7.1.2
   dATP + ALPHA-D-GLUCOSE => H+ + dADP + 6-O-phosphonato-alpha-D-glucopyranose  (cytosol)
   Genes: CP102263_1_436

50. dATP:D-glucose 6-phosphotransferase, EC 2.7.1.1, 2.7.1.2
   beta-D-Glucose + dATP => H+ + dADP + beta-D-Glucose 6-phosphate  (cytosol)
   Genes: CP102263_1_436

51. dATP:D-fructose 6-phosphotransferase, EC 2.7.1.1, 2.7.1.2
   D-Fructose + dATP => H+ + dADP + 6-O-phosphonato-beta-D-fructofuranose  (cytosol)
   Genes: CP102263_1_436

52. ATP:D-mannose 6-phosphotransferase, EC 2.7.1.1, 2.7.1.2
   ATP + ALPHA-D-MANNOSE => H+ + ADP + D-mannose-6-phosphate  (cytosol)
   Genes: CP102263_1_436

53. ATP:D-mannose 6-phosphotransferase, EC 2.7.1.1, 2.7.1.2
   ATP + beta-D-Mannose => H+ + ADP + D-mannose-6-phosphate  (cytosol)
   Genes: CP102263_1_436

54. ITP:D-mannose 6-phosphotransferase, EC 2.7.1.1, 2.7.1.2
   ITP + ALPHA-D-MANNOSE => H+ + IDP + D-mannose-6-phosphate  (cytosol)
   Genes: CP102263_1_436

55. ITP:D-mannose 6-phosphotransferase, EC 2.7.1.1, 2.7.1.2
   ITP + beta-D-Mannose => H+ + IDP + D-mannose-6-phosphate  (cytosol)
   Genes: CP102263_1_436

56. dATP:D-mannose 6-phosphotransferase, EC 2.7.1.1, 2.7.1.2
   dATP + ALPHA-D-MANNOSE => H+ + D-mannose-6-phosphate + dADP  (cytosol)
   Genes: CP102263_1_436

57. dATP:D-mannose 6-phosphotransferase, EC 2.7.1.1, 2.7.1.2
   dATP + beta-D-Mannose => H+ + D-mannose-6-phosphate + dADP  (cytosol)
   Genes: CP102263_1_436

58. ATP:alpha-D-glucose 6-phosphotransferase, EC 2.7.1.1, 2.7.1.2
   ATP + ALPHA-D-GLUCOSE => H+ + ADP + 6-O-phosphonato-alpha-D-glucopyranose  (cytosol)
   Genes: CP102263_1_436

59. ATP:D-glucosamine 6-phosphotransferase, EC 2.7.1.1, 2.7.1.2
   ATP + beta-D-Glucosamine => H+ + ADP + D-Glucosamine phosphate  (cytosol)
   Genes: CP102263_1_436

60. ITP:D-glucosamine 6-phosphotransferase, EC 2.7.1.1, 2.7.1.2
   ITP + beta-D-Glucosamine => H+ + IDP + D-Glucosamine phosphate  (cytosol)
   Genes: CP102263_1_436

61. dATP:D-glucosamine 6-phosphotransferase, EC 2.7.1.1, 2.7.1.2
   dATP + beta-D-Glucosamine => H+ + D-Glucosamine phosphate + dADP  (cytosol)
   Genes: CP102263_1_436

62. ATP:D-fructose 6-phosphotransferase, EC 2.7.1.1, 2.7.1.2
   ATP + FRUCTOSE => H+ + ADP + 6-O-phosphonato-beta-D-fructofuranose  (cytosol)
   Genes: CP102263_1_436

Genes: CP102263_1_436, CP102263_1_1115, CP102263_1_3736, CP102263_1_1572, CP102263_1_3765, CP102263_1_2142, CP102263_1_1712, CP102263_1_2235, CP102263_1_2285, CP102263_1_2741

Subsystem: 1,3-propanediol biosynthesis (engineered)